One subsystem of 8209 (SBRG/Pseudomonas_putida_GEMs), a genome-scale metabolic model of an organism or community that the file does not name: 13 reactions and 18 genes.
The model file names no subsystems; reactions are grouped by the subsystem or pathway that their identifiers have in BiGG, VMH, KEGG or MetaCyc, so a group may be only a fragment of its pathway.

- Benzoate + H+ + NADH + O2 -> Cis-1,2-Dihydroxycyclohexa-3,5-diene-1-carboxylate + NAD+ in the cytosol. benzoate 1 2 dioxygenase (EC 1.14.12.10), encoded by pWW0_102 and pWW0_101 and pWW0_100.
- Cis-1,2-Dihydroxycyclohexa-3,5-diene-1-carboxylate + NAD+ -> Catechol + CO2 + NADH in the cytosol. 1 2 dihydrodihydroxybenzoate dehydrogenase (EC 1.3.1.25), encoded by pWW0_099.
- Coniferol + NAD+ -> Coniferyl aldehyde + H+ + NADH in the cytosol. coniferyl alcohol dehydrogenase, encoded by PP_2426.
- Coniferyl aldehyde + H2O + NAD+ -> Ferulate + 2 H+ + NADH in the cytosol. coniferyl aldehyde dehydrogenase (EC 1.2.1.68), encoded by 12633_05238.
- 3-Dehydroshikimate -> 3,4-Dihydroxybenzoate + H2O in the cytosol. dehydroshikimate dehydratase (EC 4.2.1.118), encoded by PP_2554 or 12633_04107.
- 3,4-Dihydroxybenzoate + O2 -> Cis,cis-Butadiene-1,2,4-tricarboxylate + 2 H+ in the cytosol. protocatechuate 3 4 dioxygenase (EC 1.13.11.3), encoded by PP_4655 and PP_4656.
- Cis,cis-Butadiene-1,2,4-tricarboxylate + H+ -> 4-Carboxymuconolactone in the cytosol. 3 carboxy cis cis muconate cycloisomerase (EC 5.5.1.2), encoded by 12633_04445.
- 4-Carboxymuconolactone + H+ -> 5-Oxo-4,5-dihydrofuran-2-acetate + CO2 in the cytosol. 4 carboxymuconolactone decarboxylase (EC 4.1.1.44), encoded by PP_1381.
- 5-Oxo-4,5-dihydrofuran-2-acetate + H2O -> 3-Oxoadipate + H+ in the cytosol. 3 oxoadipate enol lactone hydrolase (EC 3.1.1.24), encoded by PP_1380 or 12633_05126.
- 3-Oxoadipate + Succinyl-CoA -> 3-Oxoadipyl-CoA + Succinate in the cytosol. 3 oxoadipate CoA transferase (EC 2.8.3.6), encoded by 31800_03943 or 31800_03942.
- H2O + NAD+ + Vanillin -> 2 H+ + NADH + Vanillate in the cytosol. VanillinNAD oxidoreductase (EC 1.2.1.67), encoded by PP_3357.
- 3,4-dihydroxybenzaldehyde + H2O + NAD+ -> 3,4-Dihydroxybenzoate + 2 H+ + NADH in the cytosol. Vanillin NAD oxidoreductase 34dhbald (EC 1.2.1.67), encoded by PP_3357.
- 4-Hydroxybenzoate + H+ + NADPH + O2 -> 3,4-Dihydroxybenzoate + H2O + NADP+ in the cytosol. 4 hydroxybenzoate NADPHoxygen oxidoreductase 3 hydroxylating (EC 1.14.13.2), encoded by pobA.

Subsystem: Aromatic Compounds Degradation, B Ketoadipate pathway